Cardiolipin Biosynthesis CL(i-14:0/a-13:0/i-17:0/a-21:0)[rac] (SMP0409722)

Organism: Mus musculus
Category: Metabolite Pathway / Metabolic

Description:
Cardiolipin (CL) is an important component of the inner mitochondrial membrane where it constitutes about 20% of the total lipid composition. It is essential for the optimal function of numerous enzymes that are involved in mitochondrial energy metabolism (Wikipedia). Cardiolipin biosynthesis occurs mainly in the mitochondria, but there also exists an alternative synthesis route for CDP-diacylglycerol that takes place in the endoplasmic reticulum. This second route may supplement this pathway. All membrane-localized enzymes are coloured dark green in the image. First, dihydroxyacetone phosphate (or glycerone phosphate) from glycolysis is used by the cytosolic enzyme glycerol-3-phosphate dehydrogenase [NAD(+)] to synthesize sn-glycerol 3-phosphate. Second, the mitochondrial outer membrane enzyme glycerol-3-phosphate acyltransferase esterifies an acyl-group to the sn-1 position of sn-glycerol 3-phosphate to form 1-acyl-sn-glycerol 3-phosphate (lysophosphatidic acid or LPA). Third, the enzyme 1-acyl-sn-glycerol-3-phosphate acyltransferase converts LPA into phosphatidic acid (PA or 1,2-diacyl-sn-glycerol 3-phosphate) by esterifying an acyl-group to the sn-2 position of the glycerol backbone. PA is then transferred to the inner mitochondrial membrane to continue cardiolipin synthesis. Fourth, magnesium-dependent phosphatidate cytidylyltransferase catalyzes the conversion of PA into CDP-diacylglycerol. Fifth, CDP-diacylglycerol--glycerol-3-phosphate 3-phosphatidyltransferase synthesizes phosphatidylglycerophosphate (PGP). Sixth, phosphatidylglycerophosphatase and protein-tyrosine phosphatase dephosphorylates PGP to form phosphatidylglycerol (PG). Last, cardiolipin synthase catalyzes the synthesis of cardiolipin by transferring a phosphatidyl group from a second CDP-diacylglycerol to PG. It requires a divalent metal cation cofactor.

References:
PMID 3027100, PMID 3755721, PMID 3015943, PMID 1721057, PMID 16682971, PMID 16141072